A KEGG organism pathway
Organism: Devosia sp. SD17-2 (Prokaryotes > Bacteria > Alphaproteobacteria > Devosia)
Derived from the reference map by orthology, which does not show that the pathway is active here.
Only part of this genome's gene assignments is listed here.

Reactions:
L-Histidinol => L-Histidinal. L-Histidinol + NAD+ <=> L-Histidinal + NADH + H+ (R03012, EC 1.1.1.23). Catalysed by histidinol dehydrogenase: hisD (NYQ88_04405).
L-Histidinal => L-Histidine. L-Histidinal + H2O + NAD+ <=> L-Histidine + NADH + H+ (R01163, EC 1.1.1.23). Catalysed by histidinol dehydrogenase: hisD.

This pathway is Histidine metabolism - Devosia sp. SD17-2.
KEGG pathway devs00340
Class: Metabolism > Amino acid metabolism
